Cardiolipin Biosynthesis CL(10:0/13:0/i-14:0/i-15:0) (SMP0177296, PW178988)

Organism: Homo sapiens
Category: Metabolite Pathway / Metabolic

Description:
Cardiolipin (CL) is an important component of the inner mitochondrial membrane where it constitutes about 20% of the total lipid composition. It is essential for the optimal function of numerous enzymes that are involved in mitochondrial energy metabolism (Wikipedia). Cardiolipin biosynthesis occurs mainly in the mitochondria, but there also exists an alternative synthesis route for CDP-diacylglycerol that takes place in the endoplasmic reticulum. This second route may supplement this pathway. All membrane-localized enzymes are coloured dark green in the image. First, dihydroxyacetone phosphate (or glycerone phosphate) from glycolysis is used by the cytosolic enzyme glycerol-3-phosphate dehydrogenase [NAD(+)] to synthesize sn-glycerol 3-phosphate. Second, the mitochondrial outer membrane enzyme glycerol-3-phosphate acyltransferase esterifies an acyl-group to the sn-1 position of sn-glycerol 3-phosphate to form 1-acyl-sn-glycerol 3-phosphate (lysophosphatidic acid or LPA). Third, the enzyme 1-acyl-sn-glycerol-3-phosphate acyltransferase converts LPA into phosphatidic acid (PA or 1,2-diacyl-sn-glycerol 3-phosphate) by esterifying an acyl-group to the sn-2 position of the glycerol backbone. PA is then transferred to the inner mitochondrial membrane to continue cardiolipin synthesis. Fourth, magnesium-dependent phosphatidate cytidylyltransferase catalyzes the conversion of PA into CDP-diacylglycerol. Fifth, CDP-diacylglycerol--glycerol-3-phosphate 3-phosphatidyltransferase synthesizes phosphatidylglycerophosphate (PGP). Sixth, phosphatidylglycerophosphatase and protein-tyrosine phosphatase dephosphorylates PGP to form phosphatidylglycerol (PG). Last, cardiolipin synthase catalyzes the synthesis of cardiolipin by transferring a phosphatidyl group from a second CDP-diacylglycerol to PG. It requires a divalent metal cation cofactor.

Reactions among these elements:
1. Dihydroxyacetone phosphate + NADH => Glycerol 3-phosphate + NAD; enzyme: Glycerol-3-phosphate dehydrogenase [NAD(+)], cytoplasmic (GPD1)
2. Decanoyl-CoA + Glycerol 3-phosphate => Coenzyme A + LysoPA(10:0/0:0); enzyme: Glycerol-3-phosphate acyltransferase (GPAM), glycerol-3-phosphate acyltransferase
3. LysoPA(10:0/0:0) + Tridecanoyl-CoA => Coenzyme A + PA(10:0/13:0); enzyme: 1-Acyl-sn-glycerol-3-phosphate acyltransferase epsilon

Proteins:
Glycerol-3-phosphate dehydrogenase [NAD(+)], cytoplasmic (GPD1, P21695); 1-Acyl-sn-glycerol-3-phosphate acyltransferase epsilon (AGPAT5, Q9NUQ2); Phosphatidate cytidylyltransferase 2 (CDS2, O95674); CDP-diacylglycerol--glycerol-3-phosphate 3-phosphatidyltransferase, mitochondrial (PGS1, Q32NB8); Phosphatidylglycerophosphatase and protein-tyrosine phosphatase 1 (PTPMT1, Q8WUK0); Cardiolipin synthase (CRLS1, Q9UJA2); Glycerol-3-phosphate acyltransferase

Genes in the diagram:
GPAM

Metabolites:
CDP-DG(i-14:0/i-15:0); Coenzyme A; Cytidine monophosphate; Cytidine triphosphate; Decanoyl-CoA; Dihydroxyacetone phosphate; Glycerol 3-phosphate; Hydrogen Ion; LysoPA(10:0/0:0); NAD; NADH; PA(10:0/13:0); PG(16:0/16:0); Phosphate; Pyrophosphate; Tridecanoyl-CoA; Water

References:
PMID 16678169, PMID 21173190, PMID 22409430, PMID 16460752, PMID 24549054, PMID 7772607, PMID 14702039, PMID 17974005